KBase model GCF_000264455.2: Starch and sucrose metabolism
Organism: Tistrella mobilis KA081020-065
9 reactions and 6 genes.
The model file names no subsystems; reactions are grouped by the subsystem or pathway that their identifiers have in BiGG, VMH, KEGG or MetaCyc, so a group may be only a fragment of its pathway.

1. maltose glucohydrolase (rxn00022_c0), EC 3.2.1.20
   H2O + Maltose -> 2 D-Glucose  (cytosol)
   Genes: TMO_RS26975

2. Amylomaltase (maltotetraose) (rxn08127_c0), EC 2.4.1.25, 2.4.1.8, 3.2.1.20
   Maltose + Maltotetraose <-> D-Glucose + Maltopentaose  (cytosol)
   Genes: TMO_RS18955

3. Amylomaltase (maltopentaose) (rxn08128_c0), EC 2.4.1.25, 2.4.1.8, 3.2.1.20
   Maltose + Maltopentaose <-> D-Glucose + Maltohexaose  (cytosol)
   Genes: TMO_RS18955

4. Amylomaltase (maltotriose) (rxn08126_c0), EC 2.4.1.25, 2.4.1.8, 3.2.1.20
   Maltose + Amylotriose <-> D-Glucose + Maltotetraose  (cytosol)
   Genes: TMO_RS18955

5. alpha,alpha-Trehalose-6-phosphate phosphoglucohydrolase (rxn00606_c0), EC 3.2.1.122, 3.2.1.93
   D-Glucose + D-glucose-6-phosphate -> H2O + Trehalose 6-phosphate  (cytosol)

6. Trehalose-6-phosphate phosphohydrolase (rxn02004_c0), EC 3.1.3.12
   H2O + Trehalose 6-phosphate -> Phosphate + TRHL  (cytosol)
   Genes: TMO_RS18990

7. Maltose alpha-D-glucosylmutase (rxn01134_c0), EC 5.4.99.16
   Maltose <-> TRHL  (cytosol)
   Genes: TMO_RS18970

8. cellobiose glucohydrolase (rxn00020_c0), EC 3.2.1.21
   H2O + CELB -> 2 beta-D-Glucose  (cytosol)
   Genes: TMO_RS19745

9. CTP:alpha-D-glucose-1-phosphate cytidylyltransferase (rxn00702_c0), EC 2.7.7.33
   CTP + Glucose-1-phosphate <-> PPi + CDP-glucose  (cytosol)
   Genes: TMO_RS03610